One subsystem of LPlantarum (Anna-cell/mimeco), a genome-scale metabolic model of an organism or community that the file does not name: 4 reactions and 5 genes.

1. L-Tryptophan:2-oxoglutarate aminotransferase, EC 2.6.1.1, 2.6.1.57, 2.6.1.27
   2-Oxoglutarate + L-Tryptophan <-> L-Glutamate + Indolepyruvate  (cytosol)
   Genes: WP_003642620.1 or WP_003643296.1 or WP_016511714.1 or WP_025015639.1
   KEGG R00684; MetaNetX MNXR104947

2. 5-Hydroxy-L-tryptophan:2-oxoglutarate aminotransferase, EC 2.6.1.1, 2.6.1.57, 2.6.1.27
   2-Oxoglutarate + 5-Hydroxy-L-tryptophan <-> L-Glutamate + 5-Hydroxyindolepyruvate  (cytosol)
   Genes: WP_003642620.1 or WP_003643296.1 or WP_016511714.1 or WP_025015639.1
   MetaNetX MNXR107675

3. Chorismate pyruvatemutase, EC 5.4.99.5
   Chorismate -> Prephenate  (cytosol)
   KEGG R01715; MetaNetX MNXR96708

4. Prephenate:NAD+ oxidoreductase(decarboxylating), EC 1.3.1.12
   NAD + Prephenate -> CO2 + NADH + p-hydroxyphenylpyruvate  (cytosol)
   Genes: WP_013355605.1
   KEGG R01728; MetaNetX MNXR103121

Subsystem: L-tyrosine biosynthesis I